Clostridium difficile 630 (csbl/Jenior_CdifficileGENRE_2021): Peptidoglycan biosynthesis
Organism: Clostridioides difficile 630
7 reactions and 6 genes.
The model file names no subsystems; reactions are grouped by the subsystem or pathway that their identifiers have in BiGG, VMH, KEGG or MetaCyc, so a group may be only a fragment of its pathway.

reaction | equation | compartment | EC | gene rule | PMID
rxn02009_c: UDP-N-acetylmuramoyl-L-alanyl-D-glutamate:L-lysine gamma-ligase (ADP-forming) | ATP + L-Lysine + UDP-N-acetylmuramoyl-L-alanyl-D-glutamate => ADP + Phosphate + H+ + UDP-N-acetylmuramoyl-L-alanyl-D-glutamyl-L-lysine | cytosol | 6.3.2.7 | 272563.8.peg.3621 | -
rxn03141_c: UDP-N-acetylmuramoyl-tripeptide---D-alanyl-D-alanine ligase | ATP + Ala-Ala + UDP-N-acetylmuramoyl-L-alanyl-D-glutamyl-L-lysine => ADP + Phosphate + H+ + UDPMurAc(oyl-L-Ala-D-gamma-Glu-L-Lys-D-Ala-D-Ala) | cytosol | 6.3.2.10 | 272563.8.peg.2779 | -
rxn03903_c: UDPMurAc(oyl-L-Ala-D-gamma-Glu-L-Lys-D-Ala-D-Ala):undecaprenyl-phosphate phospho-N-acetylmuramoyl-pentapeptide-transferase | Undecaprenylphosphate + UDPMurAc(oyl-L-Ala-D-gamma-Glu-L-Lys-D-Ala-D-Ala) <=> UMP + MurAc(oyl-L-Ala-D-gamma-Glu-L-Lys-D-Ala-D-Ala)-diphospho- undecaprenol | cytosol | 2.7.8.13 | 272563.8.peg.2778 | -
rxn03904_c: UDP-N-acetylmuramoyl-L-alanyl-gamma-D-glutamyl-meso-2,6-diaminopimeloyl-D-alanyl-D-alanine:undecaprenyl-phosphate phospho-N-acetylmuramoyl-pentapeptide-transferase | Undecaprenylphosphate + UDP-N-acetylmuramoyl-L-alanyl-D-glutamyl-6-carboxy-L-lysyl-D-alanyl- D-alanine <=> UMP + Undecaprenyl-diphospho-N-acetylmuramoyl-L-alanyl-D-glutamyl-meso-2-6-diaminopimeloyl-D-alanyl-D-alanine | cytosol | 2.7.8.13 | 272563.8.peg.2778 | -
rxn03408_c: UDP-N-acetyl-D-glucosamine:undecaprenyl-diphospho-N-acetylmuramoyl-L-alanyl-gamma-D-glutamyl-meso-2,6-diaminopimeloyl-D-alanyl-D-alanine 4-beta-N-acetylglucosaminlytransferase | UDP-N-acetylglucosamine + Undecaprenyl-diphospho-N-acetylmuramoyl-L-alanyl-D-glutamyl-meso-2-6-diaminopimeloyl-D-alanyl-D-alanine <=> UDP + Undecaprenyl-diphospho-N-acetylmuramoyl--N-acetylglucosamine-L-ala-D-glu-meso-2-6-diaminopimeloyl-D-ala-D-ala | cytosol | 2.4.1.227 | 272563.8.peg.2775 | -
rxn03933_c: UDP-N-acetyl-D-glucosamine:N-acetyl-alpha-D-muramyl(oyl-L-Ala-gamma-D-Glu-L-Lys-D-Ala-D-Ala)-diphosphoundecaprenol 4-beta-N-acetylglucosaminlytransferase | UDP-N-acetylglucosamine + MurAc(oyl-L-Ala-D-gamma-Glu-L-Lys-D-Ala-D-Ala)-diphospho- undecaprenol <=> UDP + Undecaprenyl-diphospho-N-acetylmuramoyl-(N-acetylglucosamine)-L-alanyl-gamma-D-glutamyl-L-lysyl-D-alanyl-D-alanine | cytosol | 2.4.1.227 | 272563.8.peg.2775 | -
rxn03901_c: Undecaprenyl-diphosphate phosphohydrolase | H2O + Bactoprenyl diphosphate => Phosphate + 2 H+ + Undecaprenylphosphate | cytosol | 3.6.1.27 | 272563.8.peg.1399 or 272563.8.peg.3130 | -

Genes: 272563.8.peg.2775, 272563.8.peg.2778, 272563.8.peg.3621, 272563.8.peg.1399, 272563.8.peg.3130, 272563.8.peg.2779